Pathway: Lysine biosynthesis - Elizabethkingia sp. JS20170427COW
KEGG pathway elt00300
Organism: Elizabethkingia sp. JS20170427COW (Prokaryotes > Bacteria > Bacteroidota > Elizabethkingia)
Derived from the reference map by orthology, which does not show that the pathway is active here.
Class: Metabolism > Amino acid metabolism

Lysine biosynthesis, succinyl-DAP pathway, aspartate => lysine (module M00016, partly present)
Step 1: L-Aspartate => 4-Phospho-L-aspartate. ATP + L-Aspartate <=> ADP + 4-Phospho-L-aspartate (R00480, EC 2.7.2.4). Catalysed by aspartate kinase: FGE20_07285; bifunctional aspartokinase / homoserine dehydrogenase 1: thrA (FGE20_11270).
Step 2: 4-Phospho-L-aspartate => L-Aspartate 4-semialdehyde. L-Aspartate 4-semialdehyde + Orthophosphate + NADP+ <=> 4-Phospho-L-aspartate + NADPH + H+ (R02291, EC 1.2.1.11). Catalysed by aspartate-semialdehyde dehydrogenase: FGE20_04125.
Step 3: L-Aspartate 4-semialdehyde => (2S,4S)-4-Hydroxy-2,3,4,5-tetrahydrodipicolinate. L-Aspartate 4-semialdehyde + Pyruvate <=> (2S,4S)-4-Hydroxy-2,3,4,5-tetrahydrodipicolinate + H2O (R10147, EC 4.3.3.7). Catalysed by 4-hydroxy-tetrahydrodipicolinate synthase: FGE20_03450.
Step 4: (2S,4S)-4-Hydroxy-2,3,4,5-tetrahydrodipicolinate => 2,3,4,5-Tetrahydrodipicolinate. 2,3,4,5-Tetrahydrodipicolinate + NAD+ + H2O <=> (2S,4S)-4-Hydroxy-2,3,4,5-tetrahydrodipicolinate + NADH + H+ (R04198, EC 1.17.1.8). Catalysed by 4-hydroxy-tetrahydrodipicolinate reductase: dapB (FGE20_01480). Alternatively: 2,3,4,5-Tetrahydrodipicolinate + NADP+ + H2O <=> (2S,4S)-4-Hydroxy-2,3,4,5-tetrahydrodipicolinate + NADPH + H+ (R04199, EC 1.17.1.8). Catalysed by 4-hydroxy-tetrahydrodipicolinate reductase: dapB.
Step 5: 2,3,4,5-Tetrahydrodipicolinate => N-Succinyl-2-L-amino-6-oxoheptanedioate. Succinyl-CoA + 2,3,4,5-Tetrahydrodipicolinate + H2O <=> CoA + N-Succinyl-2-L-amino-6-oxoheptanedioate (R04365, EC 2.3.1.117). Catalysed by 2,3,4,5-tetrahydropyridine-2,6-dicarboxylate N-succinyltransferase: FGE20_10045.
Step 6: N-Succinyl-2-L-amino-6-oxoheptanedioate <=> N-Succinyl-LL-2,6-diaminoheptanedioate. N-Succinyl-LL-2,6-diaminoheptanedioate + 2-Oxoglutarate <=> N-Succinyl-2-L-amino-6-oxoheptanedioate + L-Glutamate (R04475, EC 2.6.1.17). Catalysed by acetylornithine/N-succinyldiaminopimelate aminotransferase: FGE20_05630, FGE20_07495.
Step 7: N-Succinyl-LL-2,6-diaminoheptanedioate => LL-2,6-Diaminoheptanedioate. Reaction R02734. No gene is listed for this step.
Step 8: LL-2,6-Diaminoheptanedioate <=> meso-2,6-Diaminoheptanedioate (R02735, EC 5.1.1.7). Catalysed by diaminopimelate epimerase: FGE20_08280.
Step 9: meso-2,6-Diaminoheptanedioate => L-Lysine. meso-2,6-Diaminoheptanedioate <=> L-Lysine + CO2 (R00451, EC 4.1.1.20). Catalysed by diaminopimelate decarboxylase: lysA (FGE20_04220).

Further reactions
- meso-2,6-Diaminoheptanedioate => UDP-N-acetylmuramoyl-L-alanyl-gamma-D-glutamyl-meso-2,6-diaminopimelate. ATP + UDP-N-acetylmuramoyl-L-alanyl-D-glutamate + meso-2,6-Diaminoheptanedioate <=> ADP + Orthophosphate + UDP-N-acetylmuramoyl-L-alanyl-gamma-D-glutamyl-meso-2,6-diaminopimelate (R02788, EC 6.3.2.13). Catalysed by UDP-N-acetylmuramoyl-L-alanyl-D-glutamate--2,6-diaminopimelate ligase: FGE20_04655.
- UDP-N-acetylmuramoyl-L-alanyl-gamma-D-glutamyl-meso-2,6-diaminopimelate => UDP-N-acetylmuramoyl-L-alanyl-D-glutamyl-6-carboxy-L-lysyl-D-alanyl-D-alanine. ATP + UDP-N-acetylmuramoyl-L-alanyl-gamma-D-glutamyl-meso-2,6-diaminopimelate + D-Alanyl-D-alanine <=> ADP + Orthophosphate + UDP-N-acetylmuramoyl-L-alanyl-D-glutamyl-6-carboxy-L-lysyl-D-alanyl-D-alanine (R04617, EC 6.3.2.10). Catalysed by Alr-MurF fusion protein: FGE20_04945; UDP-N-acetylmuramoyl-tripeptide--D-alanyl-D-alanine ligase: murF (FGE20_09045).
- L-Homoserine <=> L-Aspartate 4-semialdehyde. L-Homoserine + NAD+ <=> L-Aspartate 4-semialdehyde + NADH + H+ (R01773, EC 1.1.1.3). Catalysed by bifunctional aspartokinase / homoserine dehydrogenase 1: thrA.
- L-Homoserine <=> L-Aspartate 4-semialdehyde. L-Homoserine + NADP+ <=> L-Aspartate 4-semialdehyde + NADPH + H+ (R01775, EC 1.1.1.3). Catalysed by bifunctional aspartokinase / homoserine dehydrogenase 1: thrA.
